Phosphatidylcholine Biosynthesis PC(22:5(7Z,10Z,13Z,16Z,19Z)/18:0) (SMP0014945, PW015816)

Organism: Homo sapiens
Category: Metabolite Pathway / Metabolic

Reactions
1. Ethanolamine + Adenosine triphosphate => Adenosine diphosphate + Hydrogen Ion + O-Phosphoethanolamine; catalysed by Choline kinase alpha (CHKA); EC 2.7.1.82
2. Cytidine triphosphate + O-Phosphoethanolamine => CDP-Ethanolamine + Pyrophosphate; catalysed by Ethanolamine-phosphate cytidylyltransferase (PCYT2); EC 2.7.7.14
3. CDP-Ethanolamine + DG(22:5(7Z,10Z,13Z,16Z,19Z)/18:0/0:0) => Cytidine monophosphate + PE(22:5(7Z,10Z,13Z,16Z,19Z)/18:0); catalysed by Choline/ethanolaminephosphotransferase 1 (CEPT1)
4. PE(22:5(7Z,10Z,13Z,16Z,19Z)/18:0) + S-Adenosylmethionine => S-Adenosylhomocysteine + PE-NMe(22:5(7Z,10Z,13Z,16Z,19Z)/18:0); catalysed by Phosphatidylethanolamine N-methyltransferase (PEMT)
5. PE-NMe(22:5(7Z,10Z,13Z,16Z,19Z)/18:0) + S-Adenosylmethionine => S-Adenosylhomocysteine + PE-NMe2(22:5(7Z,10Z,13Z,16Z,19Z)/18:0); catalysed by Phosphatidylethanolamine N-methyltransferase (PEMT); EC 2.1.1.71
6. PE-NMe2(22:5(7Z,10Z,13Z,16Z,19Z)/18:0) + S-Adenosylmethionine => S-Adenosylhomocysteine + PC(22:5(7Z,10Z,13Z,16Z,19Z)/18:0); catalysed by Phosphatidylethanolamine N-methyltransferase (PEMT); EC 2.1.1.71
7. Choline + Adenosine triphosphate => Adenosine diphosphate + Phosphorylcholine; catalysed by Choline kinase alpha (CHKA)
8. Cytidine triphosphate + Phosphorylcholine => CDP-Choline + Pyrophosphate; catalysed by Choline-phosphate cytidylyltransferase A (PCYT1A); EC 2.7.7.15
9. CDP-Choline + DG(22:5(7Z,10Z,13Z,16Z,19Z)/18:0/0:0) => Cytidine monophosphate + PC(22:5(7Z,10Z,13Z,16Z,19Z)/18:0) + Hydrogen Ion; catalysed by Choline/ethanolaminephosphotransferase 1 (CEPT1)
10. PS(22:5(7Z,10Z,13Z,16Z,19Z)/18:0) => PE(22:5(7Z,10Z,13Z,16Z,19Z)/18:0) + Carbon dioxide; catalysed by Phosphatidylserine decarboxylase proenzyme (PISD)

Proteins
Phosphatidylethanolamine N-methyltransferase (PEMT, Q9UBM1); Phosphatidylserine decarboxylase proenzyme (PISD, Q9UG56); Ethanolamine-phosphate cytidylyltransferase (PCYT2, Q99447); Choline/ethanolaminephosphotransferase 1 (CEPT1, Q9Y6K0); Choline kinase alpha (CHKA, P35790); Choline-phosphate cytidylyltransferase A (PCYT1A, P49585)

Metabolites
Adenosine diphosphate; Adenosine triphosphate; CDP-Choline; CDP-Ethanolamine; Carbon dioxide; Choline; Cytidine monophosphate; Cytidine triphosphate; DG(22:5(7Z,10Z,13Z,16Z,19Z)/18:0/0:0); Ethanolamine; Hydrogen Ion; O-Phosphoethanolamine; PC(22:5(7Z,10Z,13Z,16Z,19Z)/18:0); PE(22:5(7Z,10Z,13Z,16Z,19Z)/18:0); PE-NMe(22:5(7Z,10Z,13Z,16Z,19Z)/18:0); PE-NMe2(22:5(7Z,10Z,13Z,16Z,19Z)/18:0); PS(22:5(7Z,10Z,13Z,16Z,19Z)/18:0); Phosphorylcholine; Pyrophosphate; S-Adenosylhomocysteine; S-Adenosylmethionine

Summary
Phosphatidylcholines (PC) are a class of phospholipids that incorporate a phosphocholine headgroup into a diacylglycerol backbone. They are the most abundant phospholipid in eukaryotic cell membranes and has both structural and signalling roles. In eukaryotes, there exist two phosphatidylcholine biosynthesis pathways: the Kennedy pathway and the methylation pathway. The Kennedy pathway begins with the direct phosphorylation of free choline into phosphocholine followed by conversion into CDP-choline and subsequently phosphatidylcholine. It is the major synthesis route in animals. The methylation pathway involves the 3 successive methylations of phosphatidylethanolamine to form phosphatidylcholine. The first reaction of the Kennedy pathway involves the cytosol-localized enzyme choline/ethanolamine kinase catalyzing the conversion of choline into phosphocholine. Second, choline-phosphate cytidylyltransferase, localized to the endoplasmic reticulum membrane, catalyzes the conversion of phosphocholine to CDP-choline. Last, choline/ethanolaminephosphotransferase catalyzes phosphatidylcholine biosynthesis from CDP-choline. It requires either magnesium or manganese ions as cofactors. A parallel Kennedy pathway forms phosphatidylethanolamine from ethanolamine - the only difference being a different enzyme, ethanolamine-phosphate cytidylyltransferase, catalyzing the second step. Phosphatidylethanolamine is also synthesized from phosphatidylserine in the mitochondrial membrane by phosphatidylserine decarboxylase. Phosphatidylethanolamine funnels into the methylation pathway in which phosphatidylethanolamine N-methyltransferase (PEMT) then catalyzes three sequential N-methylation steps to convert phosphatidylethanolamine to phosphatidylcholine. PEMT uses S-adenosyl-L-methionine as a methyl donor.

References
PMID 19915674, PMID 22791820, PMID 10893425, PMID 24387990, PMID 24387991, PMID 7918629, PMID 9083101, PMID 14702039